GCA_000018045.1 (dienerlab/2026_strain_course): hypotaurine degradation
Organism: an organism or community that the file does not name
23 reactions and 9 genes.

1. 2,5-dioxopentanoate:NADP+ 5-oxidoreductase (rxn00196_c0), EC 1.2.1.3
   H2O + NADP + 2,5-Dioxopentanoate ⇌ 2 H+ + NADPH + 2-Oxoglutarate  (cytosol)
   Genes: CP000822_1_1101 or CP000822_1_1206 or CP000822_1_1231 or CP000822_1_1289 or CP000822_1_2136 or CP000822_1_3325 or CP000822_1_3338 or CP000822_1_3857 or CP000822_1_4186

2. Acetaldehyde:NAD+ oxidoreductase (rxn00506_c0), EC 1.2.1.3
   H2O + NAD + Acetaldehyde → 2 H+ + NADH + Acetate  (cytosol)
   Genes: CP000822_1_1101 or CP000822_1_1206 or CP000822_1_1231 or CP000822_1_1289 or CP000822_1_2136 or CP000822_1_3325 or CP000822_1_3338 or CP000822_1_3857 or CP000822_1_4186

3. 3-aminopropanal:NAD+ oxidoreductase (rxn00653_c0), EC 1.2.1.3
   2 H+ + NADH + beta-Alanine ⇌ H2O + NAD + 3-Aminopropanal  (cytosol)
   Genes: CP000822_1_1101 or CP000822_1_1206 or CP000822_1_1231 or CP000822_1_1289 or CP000822_1_2136 or CP000822_1_3325 or CP000822_1_3338 or CP000822_1_3857 or CP000822_1_4186

4. D-Glyceraldehyde:NAD+ oxidoreductase (rxn01286_c0), EC 1.2.1.3
   H2O + NAD + D-Glyceraldehyde → 2 H+ + NADH + Glycerate  (cytosol)
   Genes: CP000822_1_1101 or CP000822_1_1206 or CP000822_1_1231 or CP000822_1_1289 or CP000822_1_2136 or CP000822_1_3325 or CP000822_1_3338 or CP000822_1_3857 or CP000822_1_4186

5. 4-Aminobutyraldehyde:NAD+ oxidoreductase (rxn01459_c0), EC 1.2.1.3
   H2O + NADP + 4-Aminobutanal → 2 H+ + NADPH + GABA  (cytosol)
   Genes: CP000822_1_1101 or CP000822_1_1206 or CP000822_1_1231 or CP000822_1_1289 or CP000822_1_2136 or CP000822_1_3325 or CP000822_1_3338 or CP000822_1_3857 or CP000822_1_4186

6. 4-aminobutanal:NAD+ 1-oxidoreductase (rxn01851_c0), EC 1.2.1.3
   H2O + NAD + 4-Aminobutanal → 2 H+ + NADH + GABA  (cytosol)
   Genes: CP000822_1_1101 or CP000822_1_1206 or CP000822_1_1231 or CP000822_1_1289 or CP000822_1_2136 or CP000822_1_3325 or CP000822_1_3338 or CP000822_1_3857 or CP000822_1_4186

7. Indole-3-acetaldehyde:NAD+ oxidoreductase (rxn01937_c0), EC 1.2.1.3
   H2O + NAD + Indoleacetaldehyde ⇌ 2 H+ + NADH + Indoleacetate  (cytosol)
   Genes: CP000822_1_1101 or CP000822_1_1206 or CP000822_1_1231 or CP000822_1_1289 or CP000822_1_2136 or CP000822_1_3325 or CP000822_1_3338 or CP000822_1_3857 or CP000822_1_4186

8. 2-Propyn-1-al:NAD+ oxidoreductase (rxn02106_c0), EC 1.2.1.3
   H2O + NAD + 2-Propyn-1-al ⇌ 2 H+ + NADH + Propynoate  (cytosol)
   Genes: CP000822_1_1101 or CP000822_1_1206 or CP000822_1_1231 or CP000822_1_1289 or CP000822_1_2136 or CP000822_1_3325 or CP000822_1_3338 or CP000822_1_3857 or CP000822_1_4186

9. D-Glucuronolactone:NAD+ oxidoreductase (rxn02122_c0), EC 1.2.1.3
   2 H2O + NAD + Glucurone → 3 H+ + NADH + D-Glucarate  (cytosol)
   Genes: CP000822_1_1101 or CP000822_1_1206 or CP000822_1_1231 or CP000822_1_1289 or CP000822_1_2136 or CP000822_1_3325 or CP000822_1_3338 or CP000822_1_3857 or CP000822_1_4186

10. 4-Trimethylammoniobutanal:NAD+ 1-oxidoreductase (rxn02350_c0), EC 1.2.1.3
   H2O + NAD + 4-Trimethylammoniobutanal ⇌ 2 H+ + NADH + gamma-butyrobetaine  (cytosol)
   Genes: CP000822_1_1101 or CP000822_1_1206 or CP000822_1_1231 or CP000822_1_1289 or CP000822_1_2136 or CP000822_1_3325 or CP000822_1_3338 or CP000822_1_3857 or CP000822_1_4186

11. 3,4-Dihydroxyphenylacetaldehyde:NAD+ oxidoreductase (rxn02364_c0), EC 1.2.1.3
   H2O + NAD + Protocatechuatealdehyde ⇌ 2 H+ + NADH + Homoprotocatechuate  (cytosol)
   Genes: CP000822_1_1101 or CP000822_1_1206 or CP000822_1_1231 or CP000822_1_1289 or CP000822_1_2136 or CP000822_1_3325 or CP000822_1_3338 or CP000822_1_3857 or CP000822_1_4186

12. (S)-Methylmalonate semialdehyde:NAD+ oxidoreductase (rxn02729_c0), EC 1.2.1.3
   H2O + NAD + 3-Oxo-2-methylpropanoate ⇌ 2 H+ + NADH + Methylmalonate  (cytosol)
   Genes: CP000822_1_1101 or CP000822_1_1206 or CP000822_1_1231 or CP000822_1_1289 or CP000822_1_2136 or CP000822_1_3325 or CP000822_1_3338 or CP000822_1_3857 or CP000822_1_4186

13. Imidazole acetaldehyde:NAD+ oxidoreductase (rxn02853_c0), EC 1.2.1.3
   H2O + NAD + Imidazole acetaldehyde ⇌ 2 H+ + NADH + 4-Imidazoleacetate  (cytosol)
   Genes: CP000822_1_1101 or CP000822_1_1206 or CP000822_1_1231 or CP000822_1_1289 or CP000822_1_2136 or CP000822_1_3325 or CP000822_1_3338 or CP000822_1_3857 or CP000822_1_4186

14. 3alpha,7alpha-Dihydroxy-5beta-cholestan-26-al:NAD+ oxidoreductase (rxn03106_c0), EC 1.2.1.3
   H2O + NAD + 3alpha,7alpha-Dihydroxy-5beta-cholestan-26-al ⇌ 2 H+ + NADH + 3alpha,7alpha-Dihydroxy-5beta-cholestanate  (cytosol)
   Genes: CP000822_1_1101 or CP000822_1_1206 or CP000822_1_1231 or CP000822_1_1289 or CP000822_1_2136 or CP000822_1_3325 or CP000822_1_3338 or CP000822_1_3857 or CP000822_1_4186

15. 3,4-Dihydroxymandelaldehyde:NAD+ oxidoreductase (rxn03335_c0), EC 1.2.1.3
   H2O + NAD + 3,4-Dihydroxymandelaldehyde ⇌ 2 H+ + NADH + Dihydroxymandelic acid  (cytosol)
   Genes: CP000822_1_1101 or CP000822_1_1206 or CP000822_1_1231 or CP000822_1_1289 or CP000822_1_2136 or CP000822_1_3325 or CP000822_1_3338 or CP000822_1_3857 or CP000822_1_4186

16. 3-Methoxy-4-hydroxyphenylglycolaldehyde:NAD+ oxidoreductase (rxn03343_c0), EC 1.2.1.3
   H2O + NAD + 3-Methoxy-4-hydroxyphenylglycolaldehyde ⇌ 2 H+ + NADH + Vanillylmandelic acid  (cytosol)
   Genes: CP000822_1_1101 or CP000822_1_1206 or CP000822_1_1231 or CP000822_1_1289 or CP000822_1_2136 or CP000822_1_3325 or CP000822_1_3338 or CP000822_1_3857 or CP000822_1_4186

17. 5-Hydroxyindoleacetaldehyde:NAD+ oxidoreductase (rxn03354_c0), EC 1.2.1.3
   H2O + NAD + 5-Hydroxyindoleacetaldehyde ⇌ 2 H+ + NADH + 5-Hydroxyindoleacetate  (cytosol)
   Genes: CP000822_1_1101 or CP000822_1_1206 or CP000822_1_1231 or CP000822_1_1289 or CP000822_1_2136 or CP000822_1_3325 or CP000822_1_3338 or CP000822_1_3857 or CP000822_1_4186

18. N4-Acetylaminobutanal:NAD+ oxidoreductase (rxn03423_c0), EC 1.2.1.3
   H2O + NAD + N4-Acetylaminobutanal ⇌ 2 H+ + NADH + 4-Acetamidobutanoate  (cytosol)
   Genes: CP000822_1_1101 or CP000822_1_1206 or CP000822_1_1231 or CP000822_1_1289 or CP000822_1_2136 or CP000822_1_3325 or CP000822_1_3338 or CP000822_1_3857 or CP000822_1_4186

19. Chloroacetaldehyde:NAD+ oxidoreductase (rxn03598_c0), EC 1.2.1.4
   H2O + NAD + 2-Chloroethanal ⇌ 2 H+ + NADH + Chloroacetic acid  (cytosol)
   Genes: CP000822_1_1101 or CP000822_1_1206 or CP000822_1_1231 or CP000822_1_1289 or CP000822_1_2136 or CP000822_1_3338 or CP000822_1_3857 or CP000822_1_4186

20. Aldehyde:NAD+ oxidoreductase (rxn04234_c0), EC 1.2.1.3
   H2O + NAD + Perillaldehyde ⇌ 2 H+ + NADH + Perillic acid  (cytosol)
   Genes: CP000822_1_1101 or CP000822_1_1206 or CP000822_1_1231 or CP000822_1_1289 or CP000822_1_2136 or CP000822_1_3325 or CP000822_1_3338 or CP000822_1_3857 or CP000822_1_4186

21. 1-octanal dehydrogenase (NAD+) (rxn09975_c0), EC 1.2.1.3
   H2O + NAD + octanal ⇌ 2 H+ + NADH + octanoate  (cytosol)
   Genes: CP000822_1_1101 or CP000822_1_1206 or CP000822_1_1231 or CP000822_1_1289 or CP000822_1_2136 or CP000822_1_3325 or CP000822_1_3338 or CP000822_1_3857 or CP000822_1_4186

22. fatty aldehyde dehydrogenase (rxn19124_c0), EC 1.2.1.3
   H2O + NAD + 1-Octanal ⇌ 2 H+ + NADH + octanoate  (cytosol)
   Genes: CP000822_1_1101 or CP000822_1_1206 or CP000822_1_1231 or CP000822_1_1289 or CP000822_1_2136 or CP000822_1_3325 or CP000822_1_3338 or CP000822_1_3857 or CP000822_1_4186

23. 3-Butyn-1-al:NAD+ oxidoreductase (rxn33160_c0), EC 1.2.1.3
   H2O + NAD + 3-Butyn-1-al ⇌ 2 H+ + NADH + 3-Butynoate  (cytosol)
   Genes: CP000822_1_1101 or CP000822_1_1206 or CP000822_1_1231 or CP000822_1_1289 or CP000822_1_2136 or CP000822_1_3325 or CP000822_1_3338 or CP000822_1_3857 or CP000822_1_4186

Genes: CP000822_1_1101, CP000822_1_1206, CP000822_1_1231, CP000822_1_1289, CP000822_1_2136, CP000822_1_3325, CP000822_1_3338, CP000822_1_3857, CP000822_1_4186